One subsystem of Path2Models BMID000000140246, a genome-scale metabolic model of Rhodopseudomonas palustris (strain BisA53): 13 reactions and 17 genes.
The model assigns no subsystems; reactions are grouped by the KEGG pathway of their KEGG reaction, so a group may be only a fragment of its pathway. Arrows are two-way because the pipeline did not curate directions.

1. ATP:FMN adenylyltransferase, EC 2.7.7.2
   H(+) + ATP + flavin mononucleotide <-> diphosphate(3-) + FAD  (intracellular)
   Genes: RPE_1410 or MetaCyc_GHR9_1427_MONOMER

2. GTP 7,8-8,9-dihydrolase (diphosphate-forming), EC 3.5.4.25
   3 H2O + GTP <-> 2 H(+) + diphosphate(3-) + formate + 2,5-diamino-4-hydroxy-6-(5-phosphonatoribosylamino)pyrimidine(3-)  (intracellular)
   Genes: RPE_4357 or MetaCyc_GHR9_4403_MONOMER

3. 2,5-Diamino-6-hydroxy-4-(5-phosphoribosylamino)-pyrimidine 2-aminohydrolase, EC 3.5.4.26
   H(+) + H2O + 2,5-diamino-4-hydroxy-6-(5-phosphonatoribosylamino)pyrimidine(3-) <-> NH4(+) + 5-amino-6-(5-phospho-D-ribosylamino)uracil  (intracellular)
   Genes: RPE_2810 or MetaCyc_GHR9_2840_MONOMER

4. 5-amino-6-(5-phosphoribitylamino)uracil:NADP+ 1'-oxidoreductase, EC 1.1.1.193
   H(+) + 5-amino-6-(5-phospho-D-ribosylamino)uracil + NADPH <-> 5-amino-6-(5-phospho-D-ribitylamino)uracil + NADP(+)  (intracellular)
   Genes: RPE_2810 or MetaCyc_GHR9_2840_MONOMER

5. R07280, EC 3.1.3.-
   5-amino-6-(D-ribitylamino)uracil + phosphate <-> 5-amino-6-(5-phospho-D-ribitylamino)uracil + H2O  (intracellular)

6. FMNH2:NADP+ oxidoreductase, EC 1.5.1.-, 1.5.1.29, 1.5.1.38, 1.5.1.39
   2 H(+) + flavin mononucleotide + NADPH <-> FMNH2 + NADP(+)  (intracellular)
   Genes: MetaCyc_GHR9_349_MONOMER or MetaCyc_GHR9_2437_MONOMER or MetaCyc_GHR9_2634_MONOMER

7. R09083, EC 1.14.99.40
   5,6-dimethylbenzimidazole + H2O + D-erythrose 4-phosphate(2-) <-> FMNH2 + dioxygen  (intracellular)
   Genes: RPE_2232

8. FMNH2:NAD+ oxidoreductase, EC 1.5.1.-, 1.5.1.29, 1.5.1.39, 1.5.1.41, 1.5.1.42
   2 H(+) + NADH(2-) + flavin mononucleotide <-> FMNH2 + NAD(+)  (intracellular)
   Genes: MetaCyc_GHR9_1402_MONOMER

9. D-ribulose 5-phosphate formate-lyase (L-3,4-dihydroxybutan-2-one 4-phosphate-forming), EC 4.1.99.12
   H(+) + 1-deoxy-L-glycero-tetrulose 4-phosphate + formate <-> D-ribulose 5-phosphate(2-)  (intracellular)
   Genes: RPE_4357 or MetaCyc_GHR9_4403_MONOMER

10. ATP:riboflavin 5'-phosphotransferase, EC 2.7.1.26
   H(+) + flavin mononucleotide + ADP <-> riboflavin + ATP  (intracellular)
   Genes: RPE_1410 or MetaCyc_GHR9_1427_MONOMER

11. 6,7-Dimethyl-8-(1-D-ribityl)lumazine:6,7-dimethyl-8-(1-D-ribityl)lumazine 2,3-butanediyltransferase, EC 2.5.1.9
   H(+) + riboflavin + 5-amino-6-(D-ribitylamino)uracil <-> H(+) + 2 6,7-dimethyl-8-(1-D-ribityl)lumazine  (intracellular)
   Genes: RPE_2811 or MetaCyc_GHR9_1446_MONOMER or MetaCyc_GHR9_2841_MONOMER or MetaCyc_GHR9_2842_MONOMER

12. 5-amino-6-(D-ribitylamino)uracil butanedionetransferase, EC 2.5.1.78, 2.5.1.9
   H(+) + 6,7-dimethyl-8-(1-D-ribityl)lumazine + 2 H2O + phosphate <-> H(+) + 1-deoxy-L-glycero-tetrulose 4-phosphate + 5-amino-6-(D-ribitylamino)uracil  (intracellular)
   Genes: RPE_1429 or RPE_2812 or MetaCyc_GHR9_1446_MONOMER

13. CTP:riboflavin 5'-phosphotransferase, EC 2.7.1.161
   H(+) + CDP + flavin mononucleotide <-> riboflavin + CTP(3-)  (intracellular)
   Genes: RPE_1410

Subsystem: Riboflavin metabolism